One subsystem of jmc_AM1_KO (jeremymchacon/comets_protocols), a genome-scale metabolic model of an organism or community that the file does not name: 3 reactions.
The model file names no subsystems; reactions are grouped by the subsystem or pathway that their identifiers have in BiGG, VMH, KEGG or MetaCyc, so a group may be only a fragment of its pathway.

1. Acetate kinase, EC 2.7.2.1, 2.7.2.15
   Acetate + ATP C10H12N5O13P3 <=> Acetyl phosphate + ADP C10H12N5O10P2  (cytosol)

2. Acetyl-CoA synthetase, EC 6.2.1.1
   Acetate + ATP C10H12N5O13P3 + Coenzyme A => Acetyl-CoA + AMP C10H12N5O7P + Diphosphate  (cytosol)

3. D-lactate dehydrogenase, EC 1.1.1.28
   lac-D + Nicotinamide adenine dinucleotide <=> H+ + Nicotinamide adenine dinucleotide - reduced + Pyruvate  (cytosol)

Subsystem: Pyruvate metabolism